One subsystem of 1349.244 (emmamglass/PATHGENN), a genome-scale metabolic model of Streptococcus uberis: 5 reactions and 16 genes.
The model file names no subsystems; reactions are grouped by the subsystem or pathway that their identifiers have in BiGG, VMH, KEGG or MetaCyc, so a group may be only a fragment of its pathway.
The model names genes by KEGG entries, such as sub:SUB0427. These are probably homologs, not this organism's own genes.

- Selenocystathionine + H2O <=> Selenohomocysteine + NH3 + Pyruvate in the cytosol. Selenocystathionine L-homocysteine-lyase (deaminating) (EC 4.4.1.8), encoded by sub:SUB0427 or tta:Theth_1508.
- 5-Methyltetrahydropteroyltri-L-glutamate + Selenohomocysteine <=> Tetrahydropteroyltri-L-glutamate + Selenomethionine in the cytosol. 5-methyltetrahydropteroyltri-L-glutamate:L-selenohomocysteine Se-methyltransferase (EC 2.1.1.13, 2.1.1.14), encoded by daa:AKL17_2636.
- Selenate + ATP <=> PPi + Adenylylselenate in the cytosol. ATP:selenate adenylyltransferase (EC 2.7.7.4), encoded by rpe:RPE_1761 or bvl:BF3285c1_0489 or gur:Gura_3828 or cfm:BJL90_12025 or fer:FNB15_04195.
- Selenite + 3 NADPH + 4 H+ <=> Selenide + 3 H2O + 3 NADP in the cytosol. Hydrogen selenide:NADP+ oxidoreductase (EC 1.8.1.-, 1.8.1.9), encoded by sphz:E3D81_00260 or sub:SUB1412 or taci:TDSAC_0959 or als:DJ013_04245 or upv:EJN92_20725 or bprs:CK3_07190 or rha:RHA1_ro08878 or aqd:D1816_11215.
- Methylselenic acid + 2 NADPH + 3 H+ <=> Methaneselenol + 2 H2O + 2 NADP in the cytosol. methaneselenol:NADP+ oxidoreductase (EC 1.8.1.9), encoded by sphz:E3D81_00260 or sub:SUB1412 or taci:TDSAC_0959 or als:DJ013_04245 or upv:EJN92_20725 or bprs:CK3_07190 or rha:RHA1_ro08878 or aqd:D1816_11215.

Genes: sub:SUB0427, tta:Theth_1508, rpe:RPE_1761, bvl:BF3285c1_0489, gur:Gura_3828, cfm:BJL90_12025, fer:FNB15_04195, sphz:E3D81_00260, sub:SUB1412, taci:TDSAC_0959, als:DJ013_04245, upv:EJN92_20725, bprs:CK3_07190, rha:RHA1_ro08878, aqd:D1816_11215, daa:AKL17_2636

Subsystem: Selenocompound metabolism